beta-Alanine Metabolism (SMP0426351)

Organism: Ochrobactrum anthropi ATCC 49188
Category: Metabolite Pathway / Metabolic
Propagated by homology from SMP0000915

Description:
Beta-Alanine metabolism starts as a product of aspartate metabolism. Aspartate is decarboxylated by aspartate 1-decarboxylase, releasing carbon dioxide and beta-alanine. Beta-Alanine is then metabolized through a pantothenate synthease resulting in pantothenic acid. Pantothenic acid then undergoes phosphorylation through an ATP-driven pantothenate kinase, resulting in D-4-phosphopantothenate. Pantothenate, vitamin B5, is a precursor for synthesis of 4'-phosphopantetheine moiety of coenzyme A and acyl carrier protein. Plants and microorganisms can synthesize pantothenate de novo, but animals must obtain it from diet. Enzymes of beta-alanine metabolism are targets for anti-microbial drugs.